A KEGG organism pathway
Organism: Brucella abortus BER (Prokaryotes > Bacteria > Alphaproteobacteria > Brucella)
Derived from the reference map by orthology, which does not show that the pathway is active here.

## Reaction sequence 1
1. L-Aspartate => 4-Phospho-L-aspartate. ATP + L-Aspartate <=> ADP + 4-Phospho-L-aspartate (R00480, EC 2.7.2.4). Catalysed by aspartate kinase: DK51_1741.
2. 4-Phospho-L-aspartate => L-Aspartate 4-semialdehyde. L-Aspartate 4-semialdehyde + Orthophosphate + NADP+ <=> 4-Phospho-L-aspartate + NADPH + H+ (R02291, EC 1.2.1.11). Catalysed by aspartate-semialdehyde dehydrogenase: asd (DK51_2930).
3. L-Aspartate 4-semialdehyde <=> L-Homoserine. L-Homoserine + NAD+ <=> L-Aspartate 4-semialdehyde + NADH + H+ (R01773, EC 1.1.1.3). Catalysed by homoserine dehydrogenase: DK51_206. Alternatively: L-Homoserine + NADP+ <=> L-Aspartate 4-semialdehyde + NADPH + H+ (R01775, EC 1.1.1.3). Catalysed by homoserine dehydrogenase: DK51_206.
4. L-Homoserine => O-Phospho-L-homoserine. ATP + L-Homoserine <=> ADP + O-Phospho-L-homoserine (R01771, EC 2.7.1.39). Catalysed by homoserine kinase type II: thrB (DK51_963).
5. O-Phospho-L-homoserine => L-Threonine. O-Phospho-L-homoserine + H2O <=> L-Threonine + Orthophosphate (R01466, EC 4.2.3.1). Catalysed by threonine synthase: thrC (DK51_955).

## Reaction sequence 2
1. 3-Phospho-D-glycerate <=> 3-Phosphonooxypyruvate. 3-Phospho-D-glycerate + NAD+ <=> 3-Phosphonooxypyruvate + NADH + H+ (R01513, EC 1.1.1.95). Catalysed by D-3-phosphoglycerate dehydrogenase / 2-oxoglutarate reductase: serA (DK51_1908), DK51_2231.
2. 3-Phosphonooxypyruvate <=> O-Phospho-L-serine. O-Phospho-L-serine + 2-Oxoglutarate <=> 3-Phosphonooxypyruvate + L-Glutamate (R04173, EC 2.6.1.52). Catalysed by phosphoserine aminotransferase: DK51_1907.
3. O-Phospho-L-serine => L-Serine. O-Phospho-L-serine + H2O <=> L-Serine + Orthophosphate (R00582, EC 3.1.3.3). Catalysed by phosphoserine phosphatase: serB (DK51_98).

## Reaction sequence 3
1. Choline => Betaine aldehyde. Choline + Acceptor <=> Betaine aldehyde + Reduced acceptor (R01025, EC 1.1.99.1). Catalysed by choline dehydrogenase: DK51_891.
2. Betaine aldehyde => Betaine. Betaine aldehyde + NAD+ + H2O <=> Betaine + NADH + 2 H+ (R02565, EC 1.2.1.8). Catalysed by betaine-aldehyde dehydrogenase: betB (DK51_892). Alternatively: Betaine aldehyde + NADP+ + H2O <=> Betaine + NADPH + 2 H+ (R02566, EC 1.2.1.8). Catalysed by betaine-aldehyde dehydrogenase: betB.

## Reaction sequence 4
1. Glycine + Lipoylprotein <=> [Protein]-S8-aminomethyldihydrolipoyllysine + CO2 (R03425, EC 1.4.4.2). Catalysed by glycine cleavage system P protein (glycine dehydrogenase): gcvP (DK51_3082).
2. [Protein]-S8-aminomethyldihydrolipoyllysine + Tetrahydrofolate <=> Dihydrolipoylprotein + 5,10-Methylenetetrahydrofolate + Ammonia (R04125, EC 2.1.2.10). Catalysed by glycine cleavage system T protein (aminomethyltransferase): gcvT (DK51_3080).
3. Dihydrolipoylprotein => Lipoylprotein. Dihydrolipoylprotein + NAD+ <=> Lipoylprotein + NADH + H+ (R03815, EC 1.8.1.4). Catalysed by dihydrolipoyl dehydrogenase: lpdA (DK51_1697), lpdA (DK51_2164), lpdA (DK51_342).
4. From the substrate of step 2: Glycine + Tetrahydrofolate => Ammonia + 5,10-Methylenetetrahydrofolate. Glycine + Tetrahydrofolate + NAD+ <=> 5,10-Methylenetetrahydrofolate + Ammonia + CO2 + NADH + H+ (R01221, EC 1.4.1.27). Catalysed by glycine cleavage system P protein (glycine dehydrogenase): gcvP; dihydrolipoyl dehydrogenase: lpdA; glycine cleavage system T protein (aminomethyltransferase): gcvT; glycine cleavage system H protein: gcvH (DK51_3081).

## Reaction sequence 5 (genes listed for only part of it)
1. Betaine => N,N-Dimethylglycine. Betaine + NADH + H+ + Oxygen <=> N,N-Dimethylglycine + NAD+ + Formaldehyde + H2O (R13016, EC 1.14.13.251). Catalysed by glycine betaine monooxygenase A: DK51_34; glycine betaine monooxygenase B: DK51_33.
2. N,N-Dimethylglycine => Sarcosine. Reaction R01564 or R01565 or R13028. No gene is listed for this step.
3. Sarcosine => Glycine. Sarcosine + H2O + Oxygen <=> Glycine + Formaldehyde + Hydrogen peroxide (R00610, EC 1.5.3.1). Catalysed by sarcosine oxidase, subunit alpha: DK51_1226; sarcosine oxidase, subunit beta: DK51_1228; sarcosine oxidase, subunit delta: soxD (DK51_1227); sarcosine oxidase, subunit gamma: DK51_1224. Alternatively: Sarcosine + Tetrahydrofolate + Oxygen <=> Glycine + 5,10-Methylenetetrahydrofolate + Hydrogen peroxide (R12967, EC 1.5.3.24). Catalysed by sarcosine oxidase, subunit alpha: DK51_1226; sarcosine oxidase, subunit beta: DK51_1228; sarcosine oxidase, subunit delta: soxD; sarcosine oxidase, subunit gamma: DK51_1224.
4. Glycine <=> L-Serine. 5,10-Methylenetetrahydrofolate + Glycine + H2O <=> Tetrahydrofolate + L-Serine (R00945, EC 2.1.2.1). Catalysed by glycine hydroxymethyltransferase: DK51_691.
5. L-Serine => Pyruvate. L-Serine <=> Pyruvate + Ammonia (R00220, EC 4.3.1.17, 4.3.1.19). Catalysed by L-serine dehydratase: DK51_297; threonine dehydratase: ilvA (DK51_420).

## Further reactions
- L-Threonine <=> Glycine. L-Threonine <=> Glycine + Acetaldehyde (R00751, EC 4.1.2.48). Catalysed by threonine aldolase: psald (DK51_2565).
- Glycine => 5-Aminolevulinate. Succinyl-CoA + Glycine <=> 5-Aminolevulinate + CoA + CO2 (R00830, EC 2.3.1.37). Catalysed by 5-aminolevulinate synthase: hemA (DK51_1108).
- Glycine <=> L-Allothreonine. L-Allothreonine <=> Glycine + Acetaldehyde (R06171, EC 4.1.2.48). Catalysed by threonine aldolase: psald.
- L-Threonine => 2-Oxobutanoate. L-Threonine <=> 2-Oxobutanoate + Ammonia (R00996, EC 4.3.1.19). Catalysed by threonine dehydratase: ilvA.
- L-Serine => Phosphatidylserine. CDP-diacylglycerol + L-Serine <=> CMP + Phosphatidylserine (R01800, EC 2.7.8.8). Catalysed by CDP-diacylglycerol---serine O-phosphatidyltransferase: pssA (DK51_993).
- L-Serine => L-Tryptophan. L-Serine + Indoleglycerol phosphate <=> L-Tryptophan + D-Glyceraldehyde 3-phosphate + H2O (R02722, EC 4.2.1.20). Catalysed by tryptophan synthase alpha chain: trpA (DK51_1517); tryptophan synthase beta chain: trpB (DK51_1515).
- D-Glycerate <=> Hydroxypyruvate. D-Glycerate + NAD+ <=> Hydroxypyruvate + NADH + H+ (R01388, EC 1.1.1.81). Catalysed by glyoxylate/hydroxypyruvate reductase: DK51_1438.
- D-Glycerate <=> Hydroxypyruvate. D-Glycerate + NADP+ <=> Hydroxypyruvate + NADPH + H+ (R01392, EC 1.1.1.79, 1.1.1.81). Catalysed by glyoxylate/hydroxypyruvate reductase: DK51_1438.
- D-Glycerate => 2-Phospho-D-glycerate. D-Glycerate + ATP <=> 2-Phospho-D-glycerate + ADP (R08572, EC 2.7.1.165). Catalysed by glycerate 2-kinase: DK51_1073.
- 2-Phospho-D-glycerate <=> 3-Phospho-D-glycerate (R01518, EC 5.4.2.11). Catalysed by 2,3-bisphosphoglycerate-dependent phosphoglycerate mutase: gpm1 (DK51_2771).

## Compounds on the reference map, across all species
CO2; Ammonia; Pyruvate; Glycine; Glyoxylate; L-Aspartate; L-Serine; L-Tryptophan; L-Cysteine; Tetrahydrofolate; 2-Oxobutanoate; Choline; 5,10-Methylenetetrahydrofolate; Hydroxypyruvate; L-Threonine; 3-Phospho-D-glycerate; Sarcosine; D-Glycerate; L-Homoserine; Creatine; 5-Aminolevulinate; L-Aspartate 4-semialdehyde; Methylglyoxal; Betaine aldehyde; Guanidinoacetate; 2-Phospho-D-glycerate; Betaine; D-Serine; 1,3-Diaminopropane; O-Phospho-L-serine; N,N-Dimethylglycine; O-Phospho-L-homoserine; [Protein]-S8-aminomethyldihydrolipoyllysine; Aminoacetone; Lipoylprotein; L-Cystathionine; Phosphatidylserine; Dihydrolipoylprotein; 4-Phospho-L-aspartate; (R)-1-Aminopropan-2-ol; 3-Phosphonooxypyruvate; L-2,4-Diaminobutanoate; L-2-Amino-3-oxobutanoic acid; L-Allothreonine; Ectoine; N(gamma)-Acetyldiaminobutyrate; 5-Hydroxyectoine; N(alpha)-Acetyl-L-2,4-diaminobutyrate

This pathway is Glycine, serine and threonine metabolism - Brucella abortus BER.
KEGG pathway babs00260
Class: Metabolism > Amino acid metabolism

Serine is derived from 3-phospho-D-glycerate, an intermediate of glycolysis, and glycine is derived from serine. Threonine is an essential amino acid, which animals cannot synthesize. In bacteria and plants, threonine is derived from aspartate.

## Modules complete in this genome
- Serine biosynthesis, glycerate-3P => serine (M00020)
- Threonine biosynthesis, aspartate => homoserine => threonine (M00018)
- Betaine biosynthesis, choline => betaine (M00555)
- Glycine cleavage system (M00621)

## Related pathways
- Glycolysis / Gluconeogenesis; Citrate cycle (TCA cycle); Purine metabolism; Alanine, aspartate and glutamate metabolism; Cysteine and methionine metabolism; Valine, leucine and isoleucine biosynthesis; Lysine biosynthesis; Arginine and proline metabolism; Cyanoamino acid metabolism; D-Amino acid metabolism; Glycerophospholipid metabolism; Pyruvate metabolism; Glyoxylate and dicarboxylate metabolism; Propanoate metabolism; Methane metabolism; Porphyrin metabolism; Sulfur metabolism
